Phosphatidylethanolamine Biosynthesis PE(20:1(11Z)/22:2(13Z,16Z)) (SMP0087788, PW088807)

Organism: Rattus norvegicus
Category: Metabolite Pathway / Metabolic
Propagated by homology from PW016326

Reactions and transport:
1. PC(20:1(11Z)/22:2(13Z,16Z)) + L-Serine => Choline + PS(20:1(11Z)/22:2(13Z,16Z)); enzyme: Phosphatidylserine synthase 1 (Ptdss1); EC 2.7.8.-
2. Transport: PS(20:1(11Z)/22:2(13Z,16Z)) [Endoplasmic Reticulum Membrane] => PS(20:1(11Z)/22:2(13Z,16Z)) [Mitochondrial Inner Membrane]
3. PS(20:1(11Z)/22:2(13Z,16Z)) => PE(20:1(11Z)/22:2(13Z,16Z)) + Carbon dioxide; enzyme: Phosphatidylserine decarboxylase proenzyme, mitochondrial (Pisd)
4. Transport: PE(20:1(11Z)/22:2(13Z,16Z)) [Endoplasmic Reticulum Membrane] => PE(20:1(11Z)/22:2(13Z,16Z)) [Mitochondrial Inner Membrane]
5. Ethanolamine + Adenosine triphosphate => Adenosine diphosphate + Hydrogen Ion + O-Phosphoethanolamine; enzyme: Choline/ethanolamine kinase (Chka); EC 2.7.1.82
6. Cytidine triphosphate + O-Phosphoethanolamine => CDP-Ethanolamine + Pyrophosphate; enzyme: Ethanolamine-phosphate cytidylyltransferase (Pcyt2); EC 2.7.7.14
7. CDP-Ethanolamine + DG(20:1(11Z)/22:2(13Z,16Z)/0:0) => Cytidine monophosphate + PE(20:1(11Z)/22:2(13Z,16Z)); enzyme: Cholinephosphotransferase 1 (Chpt1)

Linked pathways:
Phosphatidylcholine Biosynthesis via PC(20:1(11Z)/22:2(13Z,16Z))

Proteins:
Phosphatidylserine decarboxylase proenzyme, mitochondrial (Pisd, D3ZAW2); Phosphatidylserine synthase 1 (Ptdss1, Q5PQL5); Ethanolamine-phosphate cytidylyltransferase (Pcyt2, O88637); Choline kinase alpha (Chka, Q01134); Cholinephosphotransferase 1 (Chpt1, Q66H21)

Metabolites:
Adenosine diphosphate; Adenosine triphosphate; CDP-Ethanolamine; Carbon dioxide; Choline; Cytidine monophosphate; Cytidine triphosphate; DG(20:1(11Z)/22:2(13Z,16Z)/0:0); Ethanolamine; Hydrogen Ion; L-Serine; O-Phosphoethanolamine; PC(20:1(11Z)/22:2(13Z,16Z)); PE(20:1(11Z)/22:2(13Z,16Z)); PS(20:1(11Z)/22:2(13Z,16Z)); Pyrophosphate

Summary:
Phosphatidylethanolamines (PE) are a class of phospholipids that incorporate a phosphoric acid headgroup into a diacylglycerol backbone. They are the second most abundant phospholipid in eukaryotic cell membranes, and contrary to phosphatidylcholine, it is concentrated with phosphatidylserine in the cell membrane's inner leaflet. In the visualization, all enzymes that are dark green in colour are membrane-localized. The first pathway synthesizes phosphatidylethanolamine from ethanolamine via the Kennedy pathway. First, the cytosol-localized enzyme choline/ethanolamine kinase catalyzes the conversion of choline into phosphocholine. Second, choline-phosphate cytidylyltransferase, localized to the endoplasmic reticulum membrane, catalyzes the conversion of phosphocholine to CDP-choline. Last, choline/ethanolaminephosphotransferase catalyzes phosphatidylcholine biosynthesis from CDP-choline. It requires either magnesium or manganese ions as cofactors. Phosphatidylethanolamine is also synthesized from phosphatidylserine at the mitochondrial inner membrane by phosphatidylserine decarboxylase. Phosphatidylserine, itself, is synthesized using a base-exchange reaction with phosphatidylcholine. This reaction is catalyzed by phosphatidylserine synthase which is located in the endoplasmic reticulum membrane.

References:
PMID 15057822, PMID 15632090, PMID 22673903, PMID 15489334, PMID 6862014, PMID 2618245